One subsystem of Path2Models BMID000000140416, a genome-scale metabolic model of Methanocorpusculum labreanum (strain ATCC 43576 / DSM 4855 / Z): 20 reactions and 38 genes.
The model assigns no subsystems; reactions are grouped by the KEGG pathway of their KEGG reaction, so a group may be only a fragment of its pathway. Arrows are two-way because the pipeline did not curate directions.

1. 2-(Nomega-L-arginino)succinate arginine-lyase (fumarate-forming), EC 4.3.2.1
   L-argininium(1+) + fumarate(2-) ⇌ (N(omega)-L-arginino)succinate(1-)  (intracellular)
   Genes: argH [Mlab_0576] or MetaCyc_GH7C_593_MONOMER

2. L-Citrulline:L-aspartate ligase (AMP-forming), EC 6.3.4.5
   H(+) + diphosphate(3-) + AMP + (N(omega)-L-arginino)succinate(1-) ⇌ L-citrulline zwitterion + ATP + L-aspartate(1-)  (intracellular)
   Genes: MLAB_RS06830 [Mlab_1291] or MetaCyc_GH7C_1062_MONOMER or MetaCyc_GH7C_1339_MONOMER

3. Carbamoyl-phosphate:L-ornithine carbamoyltransferase, EC 2.1.3.3
   H(+) + L-citrulline zwitterion + phosphate ⇌ L-ornithinium(1+) + carbamoyl phosphate(2-)  (intracellular)
   Genes: argF [Mlab_0315] or MetaCyc_GH7C_271_MONOMER or MetaCyc_GH7C_320_MONOMER

4. N2-Acetyl-L-ornithine:L-glutamate N-acetyltransferase, EC 2.3.1.35
   L-ornithinium(1+) + N-acetyl-L-glutamate(2-) ⇌ N(2)-acetyl-L-ornithine zwitterion + L-glutamate  (intracellular)
   Genes: argJ [Mlab_1640] or MetaCyc_GH7C_1699_MONOMER

5. N2-Acetyl-L-ornithine:2-oxoglutarate aminotransferase, EC 2.6.1.11
   2-oxoglutarate + N(2)-acetyl-L-ornithine zwitterion ⇌ 2-acetamido-5-oxopentanoate + L-glutamate  (intracellular)
   Genes: MLAB_RS05960 [Mlab_1129] or MetaCyc_GH7C_1165_MONOMER

6. N-acetyl-L-glutamate-5-semialdehyde:NADP+ 5-oxidoreductase (phosphrylating), EC 1.2.1.38
   H(+) + N-acetyl-L-gamma-glutamyl phosphate(3-) + NADPH ⇌ 2-acetamido-5-oxopentanoate + NADP(+) + phosphate  (intracellular)
   Genes: MLAB_RS03755 [Mlab_0715] or argC [Mlab_1639] or MetaCyc_GH7C_736_MONOMER or MetaCyc_GH7C_1698_MONOMER

7. L-Glutamate:NADP+ oxidoreductase (deaminating), EC 1.4.1.13, 1.4.1.2, 1.4.1.3, 1.4.1.4
   H2O + NADP(+) + L-glutamate ⇌ H(+) + NH4(+) + 2-oxoglutarate + NADPH  (intracellular)
   Genes: MLAB_RS03710 [Mlab_0706] or MLAB_RS01070 [Mlab_0207] or MLAB_RS05235 [Mlab_0994] or gltA [Mlab_1112] or MetaCyc_GH7C_727_MONOMER

8. L-glutamate:NAD+ oxidoreductase (deaminating), EC 1.4.1.2, 1.4.1.3, 1.4.1.4
   H2O + NAD(+) + L-glutamate ⇌ H(+) + NADH(2-) + NH4(+) + 2-oxoglutarate  (intracellular)
   Genes: MLAB_RS03710 [Mlab_0706] or MLAB_RS01070 [Mlab_0207] or MLAB_RS05235 [Mlab_0994] or gltA [Mlab_1112]

9. L-erythro-4-hydroxyglutamate:2-oxoglutarate aminotransferase, EC 2.6.1.1, 2.6.1.23
   2-oxoglutarate + 4-hydroxy-L-glutamate(1-) ⇌ L-glutamate + D-4-hydroxy-2-oxoglutarate  (intracellular)
   Genes: MLAB_RS01070 [Mlab_0207] or MLAB_RS05235 [Mlab_0994]

10. D-Aspartate:2-oxoglutarate aminotransferase, EC 2.6.1.21
   4-hydroxy-L-glutamate(1-) + oxaloacetate ⇌ D-4-hydroxy-2-oxoglutarate + D-aspartate(1-)  (intracellular)
   Genes: MLAB_RS01070 [Mlab_0207] or MLAB_RS05235 [Mlab_0994]

11. L-Glutamate:ammonia ligase (ADP-forming), EC 6.3.1.2
   H(+) + L-glutamine zwitterion + ADP + phosphate ⇌ NH4(+) + ATP + L-glutamate  (intracellular)
   Genes: MLAB_RS04555 [Mlab_0866] or glnA [Mlab_1260] or MetaCyc_GH7C_892_MONOMER or MetaCyc_GH7C_1305_MONOMER

12. acetyl-CoA:L-glutamate N-acetyltransferase, EC 2.1.4.1, 2.3.1.1
   H(+) + CoA + N-acetyl-L-glutamate(2-) ⇌ acetyl-CoA(4-) + L-glutamate  (intracellular)
   Genes: argJ [Mlab_1640] or MetaCyc_GH7C_1699_MONOMER

13. L-Glutamine amidohydrolase, EC 1.4.1.13, 1.4.7.1, 3.5.1.2, 3.5.1.38, 4.3.3.6, 6.3.5.4, 6.3.5.5
   H2O + L-glutamine zwitterion ⇌ NH4(+) + L-glutamate  (intracellular)
   Genes: MLAB_RS04555 [Mlab_0866] or glnA [Mlab_1260] or MetaCyc_GH7C_79_MONOMER or MetaCyc_GH7C_286_MONOMER or MetaCyc_GH7C_305_MONOMER or MetaCyc_GH7C_457_MONOMER or MetaCyc_GH7C_287_MONOMER

14. Creatinine iminohydrolase, EC 3.5.4.1, 3.5.4.21
   H(+) + creatinine + H2O ⇌ NH4(+) + N-methylhydantoin  (intracellular)
   Genes: MLAB_RS06980 [Mlab_1318]

15. ATP:carbamate phosphotransferase, EC 2.7.2.2
   2 H(+) + carbamoyl phosphate(2-) + ADP ⇌ CO(2) + NH4(+) + ATP  (intracellular)

16. L-arginine carboxy-lyase (agmatine-forming), EC 4.1.1.19
   H(+) + L-argininium(1+) ⇌ CO(2) + agmatinium(2+)  (intracellular)
   Genes: MLAB_RS01050 [Mlab_0203] or MetaCyc_GH7C_206_MONOMER

17. Agmatine amidinohydrolase, EC 3.5.3.11
   H2O + agmatinium(2+) ⇌ urea + putrescine  (intracellular)
   Genes: speB [Mlab_0425] or MetaCyc_GH7C_440_MONOMER

18. Carbon-dioxide:ammonia ligase (ADP-forming,carbamate-phosphorylating), EC 6.3.4.16
   3 H(+) + carbamoyl phosphate(2-) + 2 ADP + phosphate ⇌ CO(2) + NH4(+) + H2O + 2 ATP  (intracellular)
   Genes: MetaCyc_GH7C_286_MONOMER or MetaCyc_GH7C_305_MONOMER

19. N2-Acetyl-L-ornithine amidohydrolase, EC 3.5.1.14, 3.5.1.16
   H2O + N(2)-acetyl-L-ornithine zwitterion ⇌ L-ornithinium(1+) + acetate  (intracellular)
   Genes: argJ [Mlab_1640] or MetaCyc_GH7C_1310_MONOMER

20. ATP:N-acetyl-L-glutamate 5-phosphotransferase, EC 2.7.2.8
   ATP + N-acetyl-L-glutamate(2-) ⇌ N-acetyl-L-gamma-glutamyl phosphate(3-) + ADP  (intracellular)
   Genes: argB [Mlab_1641] or MetaCyc_GH7C_1700_MONOMER

Genes: MLAB_RS06830, MetaCyc_GH7C_1062_MONOMER, MetaCyc_GH7C_1339_MONOMER, argH, MetaCyc_GH7C_593_MONOMER, MLAB_RS03710, MLAB_RS01070, MLAB_RS05235, gltA, MetaCyc_GH7C_727_MONOMER, MLAB_RS04555, glnA, MetaCyc_GH7C_892_MONOMER, MetaCyc_GH7C_1305_MONOMER, argF, MetaCyc_GH7C_271_MONOMER, MetaCyc_GH7C_320_MONOMER, argJ, MetaCyc_GH7C_1699_MONOMER, argB, MetaCyc_GH7C_1700_MONOMER, MLAB_RS03755, argC, MetaCyc_GH7C_736_MONOMER, MetaCyc_GH7C_1698_MONOMER, MLAB_RS05960, MetaCyc_GH7C_1165_MONOMER, MLAB_RS01050, MetaCyc_GH7C_206_MONOMER, speB, MetaCyc_GH7C_440_MONOMER, MLAB_RS06980, MetaCyc_GH7C_79_MONOMER, MetaCyc_GH7C_286_MONOMER, MetaCyc_GH7C_305_MONOMER, MetaCyc_GH7C_457_MONOMER, MetaCyc_GH7C_287_MONOMER, MetaCyc_GH7C_1310_MONOMER

Subsystem: Arginine and proline metabolism